B_fragilis_HM_714 (behzadk/ParaGEM): Mannan Metabolism
Organism: an organism or community that the file does not name
6 reactions and 2 genes.
The model file names no subsystems; reactions are grouped by the subsystem or pathway that their identifiers have in BiGG, VMH, KEGG or MetaCyc, so a group may be only a fragment of its pathway.

reaction | equation | compartment | EC | gene rule | PMID
GALMAN600a_e: Hydrolysis of galactomannan (extracellular) | 149 H2O + Galactomannan (n=600 repeat units mannose, alpha-1,4 man) -> 150 Galactomannan(n=4 repeat units mannose, alpha-1,4 man) | extracellular space | - | EIZ01312_1 | -
GALMAN600b_e: Hydrolysis of galactomannan (extracellular) | 99 H2O + Galactomannan (n=600 repeat units mannose, alpha-1,4 man) -> 100 Galactomannan(n=6 repeat units mannose, alpha-1,4 man) | extracellular space | - | EIZ01312_1 | -
GALMAN600c_e: Hydrolysis of galactomannan (extracellular) | 124 H2O + Galactomannan (n=600 repeat units mannose, alpha-1,4 man) -> 75 Galactomannan(n=4 repeat units mannose, alpha-1,4 man) + 50 Galactomannan(n=6 repeat units mannose, alpha-1,4 man) | extracellular space | - | EIZ01312_1 | -
MANA3: Mannase | H2O + Mannotetraose -> D-Mannose + Mannotriose (beta-1,4) | cytosol | - | EIY99061_1 | -
MANA2: Mannase | H2O + Mannotriose (beta-1,4) -> D-Mannose + Mannobiose (beta-1,4) | cytosol | - | EIY99061_1 | -
MANA1: Mannase | H2O + Mannobiose (beta-1,4) -> 2 D-Mannose | cytosol | - | EIY99061_1 | -

Genes: EIZ01312_1, EIY99061_1